Synthesis and degradation of ketone bodies in Staphylococcus cohnii
Subsystem of 29382.24 (emmamglass/PATHGENN), a genome-scale metabolic model of Staphylococcus cohnii. It holds 3 reactions and 4 genes.
The model file names no subsystems; reactions are grouped by the subsystem or pathway that their identifiers have in BiGG, VMH, KEGG or MetaCyc, so a group may be only a fragment of its pathway.
The model names genes by KEGG entries, such as scoh:BZ166_05090. These are probably homologs, not this organism's own genes.

- (R)-3-Hydroxybutanoate + NAD ⇌ NADH + H+ + Acetoacetate in the cytosol. 3-Hydroxybutanoate:Nad+ Oxidoreductase, Glyoxysome (EC 1.1.1.30), encoded by scoh:BZ166_05090.
- Acetoacetate + Succinyl-CoA ⇌ Succinate + Acetoacetyl-CoA in the cytosol. Succinyl-Coa:Acetoacetate Coa-Transferase (EC 2.8.3.5), encoded by snl:BJD96_12265 or scoh:BZ166_02940.
- H2O + Acetyl-CoA + Acetoacetyl-CoA → HMG-CoA + CoA + H+ in the cytosol. Hydroxymethylglutaryl Coa Synthase, Mitochondrial (EC 2.3.3.10, 4.1.3.5), encoded by scoh:BZ166_06245.